Citrate cycle (TCA cycle) in [Bacillus] selenitireducens MLS10
Subsystem of KBase model GCF_000093085.1, a genome-scale metabolic model of [Bacillus] selenitireducens MLS10. It holds 11 reactions and 9 genes.
The model file names no subsystems; reactions are grouped by the subsystem or pathway that their identifiers have in BiGG, VMH, KEGG or MetaCyc, so a group may be only a fragment of its pathway.

- NAD + L-Malate <=> NADH + Oxaloacetate + H+ in the cytosol. (S)-malate:NAD+ oxidoreductase (EC 1.1.1.299, 1.1.1.37), encoded by BSEL_RS07025. KEGG R00342.
- H2O + Acetyl-CoA + Oxaloacetate => CoA + H+ + Citrate in the cytosol. acetyl-CoA:oxaloacetate C-acetyltransferase (thioester-hydrolysing) (EC 2.3.3.1, 2.3.3.16, 2.3.3.3), encoded by BSEL_RS07015. KEGG R00351.
- Citrate <=> H2O + cis-Aconitate in the cytosol. citrate hydro-lyase (cis-aconitate-forming) (EC 4.2.1.3, 4.2.1.4), encoded by BSEL_RS09595. KEGG R01325.
- Isocitrate <=> H2O + cis-Aconitate in the cytosol. isocitrate hydro-lyase (cis-aconitate-forming) (EC 4.2.1.3), encoded by BSEL_RS09595. KEGG R01900.
- ATP + CoA + Succinate <=> ADP + Phosphate + Succinyl-CoA in the cytosol. Succinate:CoA ligase (ADP-forming) (EC 6.2.1.5), encoded by BSEL_RS08870 and BSEL_RS08875. KEGG R00405.
- Succinyl-CoA + Dihydrolipoamide <=> CoA + S-Succinyldihydrolipoamide in the cytosol. succinyl-CoA:enzyme N6-(dihydrolipoyl)lysine S-succinyltransferase (EC 2.3.1.61), encoded by BSEL_RS10435. KEGG R02570.
- Lipoamide + 3-Carboxy-1-hydroxypropyl-ThPP <=> TPP + S-Succinyldihydrolipoamide in the cytosol. 3-Carboxy-1-hydroxypropyl-ThPP:lipoamde (EC 1.2.4.2), encoded by BSEL_RS10440. KEGG R03316.
- 2-Oxoglutarate + TPP + H+ => CO2 + 3-Carboxy-1-hydroxypropyl-ThPP in the cytosol. 2-Oxoglutarate:Thiamin diphosphate 2-oxidoreductase(decarboxylating (EC 1.2.4.2), encoded by BSEL_RS10440. KEGG R00621.
- L-Malate <=> H2O + Fumarate in the cytosol. (S)-malate hydro-lyase (fumarate-forming) (EC 4.2.1.2), encoded by BSEL_RS10475. KEGG R01082.
- NADP + Isocitrate <=> NADPH + H+ + Oxalosuccinate in the cytosol. Isocitrate:NADP+ oxidoreductase (decarboxylating) (EC 1.1.1.42), encoded by BSEL_RS07020. KEGG R01899.
- H+ + Oxalosuccinate => CO2 + 2-Oxoglutarate in the cytosol. oxalosuccinate carboxy-lyase (2-oxoglutarate-forming) (EC 1.1.1.42, 4.1.1.-), encoded by BSEL_RS07020. KEGG R00268.